One subsystem of 169435.91 (emmamglass/ProbioticsAndWomensHealth), a genome-scale metabolic model of Anaerotruncus colihominis: 9 reactions and 24 genes.
The model file names no subsystems; reactions are grouped by the subsystem or pathway that their identifiers have in BiGG, VMH, KEGG or MetaCyc, so a group may be only a fragment of its pathway.
Gene identifiers with a prefix, such as fpl:Ferp_1005, appear to be sequence matches in KEGG and can belong to other species.

1. Nad+ Oxidoreductase, EC 1.17.1.9, 1.2.1.2
   Formate + NAD -> CO2 + NADH  (cytosol)
   Genes: fpl:Ferp_1005 or mff:MFFC18_30690 or pab:PAB1389 or sse:Ssed_0838 or tos:Theos_1375 or fil:BN1229_v1_3149 or azc:AZC_3452

2. Phosphoglycolate Phosphatase, Glyoxysomal, EC 3.1.3.18
   2-Phosphoglycolate + H2O -> Phosphate + Glycolate  (cytosol)
   Genes: eha:Ethha_2770 or abat:CFX1CAM_1377 or fpra:CG447_09030 or cmiu:B1H56_05200

3. (S)-2-Hydroxy-Acid Oxidase, EC 1.1.3.15
   O2 + Glycolate -> H2O2 + Glyoxalate  (cytosol)
   Genes: acac:EYQ97_07955

4. 2-Keto-4-Hydroxyglutaric Aldolase, EC 4.1.3.16, 4.1.3.42
   4-Hydroxy-2-oxoglutarate <-> Pyruvate + Glyoxalate  (cytosol)
   Genes: tli:Tlie_1310 or fro:AALO17_03970 or rul:UC8_51220 or tto:Thethe_01917

5. Glycolate dehydrogenase (NAD), EC 1.1.1.26, 1.1.1.29, 1.1.99.14
   NAD + Glycolate <-> NADH + Glyoxalate + H+  (cytosol)
   Genes: capr:EQM14_11305 or bpro:PMF13cell1_02926

6. Hydroxypyruvate Aldose-Ketose-Isomerase, EC 5.3.1.22
   Hydroxypyruvate <-> Tartronate semialdehyde  (cytosol)
   Genes: msm:MSMEG_4653 or mcb:Mycch_3463 or rjg:CCGE525_21010

7. Aminomethyltransferase, EC 1.4.4.2, 1.8.1.4, 2.1.2.10
   NAD + Glycine + Tetrahydrofolate <-> NADH + CO2 + NH3 + 5-10-Methylenetetrahydrofolate  (cytosol)
   Genes: csci:HDCHBGLK_02184

8. CAT, EC 1.11.1.21, 1.11.1.6
   2 H2O2 -> 2 H2O + O2  (cytosol)
   Genes: rsa:RSal33209_0845

9. (2S)-ethylmalonyl-CoA epimerase, EC 5.1.99.1
   Ethylmalonyl-CoA <-> (2R)-ethylmalonyl-CoA  (cytosol)
   Genes: dku:Desku_1364

Subsystem: Glyoxylate and dicarboxylate metabolism